Thermoanaerobacter_sp._X514_SEED_model (yw595/SEED): Lysine Biosynthesis DAP Pathway
Organism: Thermoanaerobacter sp. X514
7 reactions and 9 genes.

1. 2,3,4,5-Tetrahydrodipicolinate:NADP+ oxidoreductase, EC 1.3.1.26
   NADP + tetrahydrodipicolinate <=> NADPH + H+ + Dihydrodipicolinate  (cytosol)
   Genes: peg.2133

2. N6-Acetyl-LL-2,6-diaminoheptanedioate amidohydrolase, EC 3.5.1.47
   H2O + N-acetyl-LL-2,6-diaminopimelate <=> Acetate + LL-2,6-Diaminopimelate  (cytosol)
   Genes: peg.512

3. LL-2,6-Diaminoheptanedioate 2-epimerase, EC 5.1.1.7
   LL-2,6-Diaminopimelate <=> meso-2,6-Diaminopimelate  (cytosol)
   Genes: peg.1726

4. meso-2,6-Diaminoheptanedioate carboxy-lyase, EC 4.1.1.20
   H+ + meso-2,6-Diaminopimelate => CO2 + L-Lysine  (cytosol)
   Genes: peg.1017

5. Acetyl-L,L-diaminopimelate aminotransferase, EC 2.6.1.-
   2-Oxoglutarate + N-acetyl-LL-2,6-diaminopimelate <=> L-Glutamate + L-2-Acetamido-6-oxopimelate  (cytosol)
   Genes: peg.230

6. Acetyl-CoA:L-2,3,4,5-tetrahydrodipicolinate N2-acetyltransferase, EC 2.3.1.89
   H2O + Acetyl-CoA + tetrahydrodipicolinate <=> CoA + L-2-Acetamido-6-oxopimelate  (cytosol)
   Genes: peg.2134

7. L-Aspartate-4-semialdehyde hydro-lyase (adding pyruvate and, EC 4.2.1.52
   Pyruvate + L-Aspartate4-semialdehyde => 2 H2O + H+ + Dihydrodipicolinate  (cytosol)
   Genes: (peg.1872) or (peg.2132) or (peg.397)

Genes: peg.2133, peg.1017, peg.512, peg.230, peg.1726, peg.1872, peg.2132, peg.397, peg.2134